Histidine metabolism in Cereibacter sphaeroides 2.4.1
Subsystem of No description (dengxiao01/model_contorl), a genome-scale metabolic model of Cereibacter sphaeroides 2.4.1. It holds 10 reactions and 11 genes.
The model file names no subsystems; reactions are grouped by the subsystem or pathway that their identifiers have in BiGG, VMH, KEGG or MetaCyc, so a group may be only a fragment of its pathway.

- 2 NADH + L-histidine + 3 H(+) <-> L-histidinol + 2 NAD(+) + H2O in the generic compartment 1. mnxr100587 (EC 1.1.1.23), encoded by hisD;RHOS4_22370;RSP_0632.
- D-erythro-1-(imidazol-4-yl)glycerol 3-phosphate <-> 3-(imidazol-4-yl)-2-oxopropyl phosphate + H2O in the generic compartment 1. mnxr100813 (EC 4.2.1.19), encoded by hisB;hisBD;RHOS4_08330;RSP_2246.
- 3-(imidazol-4-yl)-2-oxopropyl phosphate + L-glutamate <-> L-histidinol phosphate + 2-oxoglutarate in the generic compartment 1. mnxr95852 (EC 2.6.1.9), encoded by hisC;RHOS4_08710;RSP_2284.
- 1-(5-phospho-beta-D-ribosyl)-5-[(5-phospho-beta-D-ribosylamino)methylideneamino]imidazole-4-carboxamide <-> 5-[(5-phospho-1-deoxy-D-ribulos-1-ylimino)methylamino]-1-(5-phospho-beta-D-ribosyl)imidazole-4-carboxamide in the generic compartment 1. mnxr103169 (EC 5.3.1.16), encoded by hisA;RHOS4_08300;RSP_2243.
- 5-amino-1-(5-phospho-beta-D-ribosyl)imidazole-4-carboxamide + D-erythro-1-(imidazol-4-yl)glycerol 3-phosphate + H(+) + L-glutamate <-> 5-[(5-phospho-1-deoxy-D-ribulos-1-ylimino)methylamino]-1-(5-phospho-beta-D-ribosyl)imidazole-4-carboxamide + L-glutamine in the generic compartment 1. mnxr188249 (EC 2.4.2.-, 4.1.3.-, 4.3.2.10), encoded by hisH;RHOS4_08320;RSP_2245 or hisF;RHOS4_08290;RSP_2242.
- H(+) + N-formimidoyl-L-glutamate <-> 3-(4-oxo-4,5-dihydro-1H-imidazol-5-yl)propanoic acid + H2O in the generic compartment 1. mnxr145318 (EC 3.5.2.7), encoded by hutI;RHOS4_15260;RSP_2934.
- 1-(5-phospho-beta-D-ribosyl)-5-[(5-phospho-beta-D-ribosylamino)methylideneamino]imidazole-4-carboxamide <-> 1-(5-phospho-beta-D-ribosyl)-5'-AMP + H2O in the generic compartment 1. mnxr146119 (EC 3.5.4.19), encoded by hisI;RHOS4_12150;RSP_2627.
- diphosphate + H(+) + 1-(5-phospho-beta-D-ribosyl)-5'-AMP <-> 1-(5-phospho-beta-D-ribosyl)-ATP + H2O in the generic compartment 1. mnxr146121 (EC 3.6.1.31), encoded by hisE;RHOS4_08280;RSP_2241.
- 5-phospho-alpha-D-ribose 1-diphosphate + ATP <-> diphosphate + 1-(5-phospho-beta-D-ribosyl)-ATP in the generic compartment 1. mnxr153057 (EC 2.4.2.17), encoded by hisG;RHOS4_35820;RSP_3549.
- L-histidine <-> trans-urocanate + NH4(+) in the generic compartment 1. mnxr191120 (EC 4.3.1.3), encoded by hutH;RHOS4_15270;RSP_2935.

Genes: hisD;RHOS4_22370;RSP_0632, hisB;hisBD;RHOS4_08330;RSP_2246, hisA;RHOS4_08300;RSP_2243, hutI;RHOS4_15260;RSP_2934, hisI;RHOS4_12150;RSP_2627, hisE;RHOS4_08280;RSP_2241, hisG;RHOS4_35820;RSP_3549, hisH;RHOS4_08320;RSP_2245, hisF;RHOS4_08290;RSP_2242, hutH;RHOS4_15270;RSP_2935, hisC;RHOS4_08710;RSP_2284